Peptidoglycan biosynthesis in Faucicola osloensis
Subsystem of 34062.31 (emmamglass/Bacterial_Pathogens_GENRE_Database), a genome-scale metabolic model of Faucicola osloensis. It holds 5 reactions and 13 genes.
The model file names no subsystems; reactions are grouped by the subsystem or pathway that their identifiers have in BiGG, VMH, KEGG or MetaCyc, so a group may be only a fragment of its pathway.
The model names genes by KEGG entries, such as mos:AXE82_00405. These are probably homologs, not this organism's own genes.

reaction | equation | compartment | EC | gene rule | PMID
[Poly-N-Acetyl-D-Glucosaminyl-(1->4)-(N-Acetyl-D-Muramoylpentapeptide)]-Diphosphoundecaprenol:[N-Acetyl-D-Glucosaminyl-(1->4)-N-Acetyl-D-Muramoylpentapeptide]-Diphosphoundecaprenol Polysaccharidetransferase | Bactoprenyl diphosphate -> Undecaprenyl-diphospho-N-acetylmuramoyl--N-acetylglucosamine-L-ala-D-glu-meso-2-6-diaminopimeloyl-D-ala-D-ala | cytosol | 2.4.1.129 | mos:AXE82_00405 or psya:AOT82_2770 or pin:Ping_0596 or cpy:Cphy_1337 or aoe:Clos_2576 | -
Udp-N-Acetyl-D-Glucosamine:Undecaprenyl-Diphospho-N-Acetylmuramoyl-L-Alanyl-Gamma-D-Glutamyl-Meso-2,6-Diaminopimeloyl-D-Alanyl-D-Alanine 4-Beta-N-Acetylglucosaminlytransferase | Undecaprenyl-diphospho-N-acetylmuramoyl-L-alanyl-D-glutamyl-meso-2-6-diaminopimeloyl-D-alanyl-D-alanine + UDP-N-acetylglucosamine <-> Undecaprenyl-diphospho-N-acetylmuramoyl--N-acetylglucosamine-L-ala-D-glu-meso-2-6-diaminopimeloyl-D-ala-D-ala + UDP | cytosol | 2.4.1.227 | mos:AXE82_08520 or lxy:O159_16300 | -
Udp-N-Acetylmuramoyl-L-Alanyl-D-Glutamyl-L-Lysine:Alanyl-D-Alanine Ligase (Adp-Forming) | UDP-N-acetylmuramoyl-L-alanyl-D-glutamyl-L-lysine + ATP + Ala-Ala <-> UDP-N-acetylmuramoyl-L-alanyl-D-glutamyl-L-lysyl-D-alanyl-D-alanine + ADP + Phosphate + H+ | cytosol | 6.3.2.10 | halk:CUU95_12670 or hmo:HM1_1592 | -
Undecaprenyl-diphosphate phosphohydrolase | Bactoprenyl diphosphate + H2O -> Phosphate + 2 H+ + Undecaprenylphosphate | cytosol | 3.6.1.27 | psed:DM292_00360 or cari:FNU76_10650 or tmai:FVE67_06405 or mos:AXE82_04115 | -
Udp-N-Acetyl-D-Glucosamine:N-Acetyl-Alpha-D-Muramyl(Oyl-L-Ala-Gamma-D-Glu-L-Lys-D-Ala-D-Ala)-Diphosphoundecaprenol 4-Beta-N-Acetylglucosaminlytransferase | MurAc(oyl-L-Ala-D-gamma-Glu-L-Lys-D-Ala-D-Ala)-diphospho- undecaprenol + UDP-N-acetylglucosamine <-> Undecaprenyl-diphospho-N-acetylmuramoyl-(N-acetylglucosamine)-L-alanyl-gamma-D-glutamyl-L-lysyl-D-alanyl-D-alanine + UDP | cytosol | 2.4.1.227 | mos:AXE82_08520 or lxy:O159_16300 | -